One subsystem of AA6 (Toepfer-Lab/C7-maize-syncom), a genome-scale metabolic model of an organism or community that the file does not name: 5 reactions and 6 genes.
The model file names no subsystems; reactions are grouped by the subsystem or pathway that their identifiers have in BiGG, VMH, KEGG or MetaCyc, so a group may be only a fragment of its pathway.

- 2-Aminomalonate semialdehyde + H+ -> Aminoacetaldehyde + CO2 in the cytosol. Aminoacetaldehyde CO2 ligase  spontaneous reaction, spontaneous (no gene).
- Choline + NADP+ -> Betaine aldehyde + H+ + NADPH in the cytosol. CHOLD3, encoded by WP_079214742.1.
- Betaine aldehyde + H2O + NAD+ -> Glycine betaine + 2 H+ + NADH in the cytosol. Betaine-aldehyde dehydrogenase (EC 1.2.1.8), encoded by WP_079215038.1 or WP_079217814.1 or WP_079218783.1.
- L-Serine <-> D-Serine in the cytosol. Serine racemase (EC 5.1.1.10, 5.1.1.18), encoded by WP_079217802.1.
- L-Serine -> H+ + Ammonia + Pyruvate in the cytosol. L-serine ammonia-lyase (EC 4.3.1.15, 4.3.1.17, 4.3.1.19), encoded by WP_079218233.1.

Genes: WP_079215038.1, WP_079217814.1, WP_079218783.1, WP_079214742.1, WP_079217802.1, WP_079218233.1

Subsystem: Glycine, serine and threonine metabolism